EhellemSwiss (maureencarey/paradigm): Purine metabolism
Organism: an organism or community that the file does not name
4 reactions and 1 gene.
The model file names no subsystems; reactions are grouped by the subsystem or pathway that their identifiers have in BiGG, VMH, KEGG or MetaCyc, so a group may be only a fragment of its pathway.

1. Nucleoside diphosphate kinase  ATPIDP, EC 2.7.4.6
   ATP + IDP => ADP + ITP  (cytoplasm)
   Genes: KMI_061490-t26_1-p1

2. ATP:dGDP phosphotransferase, mitochondria, EC 2.7.4.6
   ATP + DGDP + H+ => ADP + DGTP  (cytoplasm)
   Genes: KMI_061490-t26_1-p1

3. ATP:GDP phosphotransferase, mitochondria, EC 2.7.4.6
   ATP + GDP + H+ => ADP + GTP  (cytoplasm)
   Genes: KMI_061490-t26_1-p1

4. (S)(+)-allantoin amidohydrolase, EC 3.5.2.5
   Allantoin + H2O + H+ => Allantoate  (cytoplasm)